P1_G5 (Mvgnu/glyclact): Alternate Carbon Metabolism
Organism: an organism or community that the file does not name
151 reactions and 143 genes.
The model file names no subsystems; reactions are grouped by the subsystem or pathway that their identifiers have in BiGG, VMH, KEGG or MetaCyc, so a group may be only a fragment of its pathway.

1. 1,3-propanediol dehydrogenase (13PPDH2)
   3-Hydroxypropanal + H+ + NADPH <-> 1,3-Propanediol + NADP+  (cytosol)

2. 2-dehydro-D-gluconate reductase (NADH) (2DGLCNRx)
   2-Dehydro-D-gluconate + H+ + NADH -> D-Gluconate + NAD+  (cytosol)
   Genes: IMGEGHBA_04242

3. 5-keto-D-gluconate 5-reductase (5DKGR)
   D-Gluconate + NAD+ <-> 5-Dehydro-D-gluconate + H+ + NADH  (cytosol)
   Genes: IMGEGHBA_04391 or IMGEGHBA_04400

4. 5-dehydro-D-gluconate reductase (5DGLCNR), EC 1.1.1.69
   5-Dehydro-D-gluconate + H+ + NADPH -> D-Gluconate + NADP+  (cytosol)
   Genes: IMGEGHBA_04391

5. Gluconokinase (GNK), EC 2.7.1.12
   ATP + D-Gluconate -> 6-Phospho-D-gluconate + ADP + H+  (cytosol)
   Genes: IMGEGHBA_02918

6. Phosphogluconate phosphatase (GNP)
   6-Phospho-D-gluconate + H2O -> D-Gluconate + Phosphate  (cytosol)
   Genes: IMGEGHBA_01052 or IMGEGHBA_04253

7. L-idonate 5-dehydrogenase (IDOND), EC 1.1.1.264, 1.1.1.366
   5-Dehydro-D-gluconate + H+ + NADH <-> L-Idonate + NAD+  (cytosol)
   Genes: IMGEGHBA_04390

8. L-indonate 5-dehydrogenase (NADP) (IDOND2), EC 1.1.1.264
   5-Dehydro-D-gluconate + H+ + NADPH -> L-Idonate + NADP+  (cytosol)
   Genes: IMGEGHBA_04390

9. 2-dehydro-D-gluconate reductase (NADPH) (2DGLCNRy), EC 1.1.1.215
   2-Dehydro-D-gluconate + H+ + NADPH -> D-Gluconate + NADP+  (cytosol)
   Genes: IMGEGHBA_04242

10. 2-Inosose dehydratase (2INSD), EC 4.2.1.44
   2-Inosose -> D-2,3-Diketo 4-deoxy-epi-inositol + H2O  (cytosol)
   Genes: IMGEGHBA_02984

11. N-acetylmuramate 6-phosphate hydrolase (ACM6PH), EC 4.2.1.126
   N-acetylmuramate 6-phosphate + H2O -> N-Acetyl-D-glucosamine 6-phosphate + D-Lactate  (cytosol)

12. N-acetylglucosamine-6-phosphate deacetylase (AGDC), EC 3.5.1.25
   N-Acetyl-D-glucosamine 6-phosphate + H2O -> Acetate + D-Glucosamine 6-phosphate  (cytosol)
   Genes: IMGEGHBA_03734

13. Glucosamine-6-phosphate deaminase (G6PDA), EC 3.5.99.6
   D-Glucosamine 6-phosphate + H2O -> D-Fructose 6-phosphate + Ammonium  (cytosol)
   Genes: IMGEGHBA_03736

14. D-fructose 6-phosphate phosphatase (F6PP)
   D-Fructose 6-phosphate + H2O -> D-Fructose + Phosphate  (cytosol)
   Genes: IMGEGHBA_00722 or IMGEGHBA_04253

15. Hexokinase (D-fructose:ATP) (HEX7), EC 2.7.1.1, 2.7.1.4
   ATP + D-Fructose -> ADP + D-Fructose 6-phosphate + H+  (cytosol)
   Genes: IMGEGHBA_01596

16. Mannitol-1-phosphate 5-dehydrogenase (M1PD), EC 1.1.1.17
   D-Mannitol 1-phosphate + NAD+ <-> D-Fructose 6-phosphate + H+ + NADH  (cytosol)

17. Mannose-6-phosphate isomerase (MAN6PI), EC 5.3.1.8
   D-Mannose 6-phosphate <-> D-Fructose 6-phosphate  (cytosol)
   Genes: IMGEGHBA_03913

18. Sorbitol-6-phosphate dehydrogenase (SBTPD), EC 1.1.1.140
   NAD+ + D-Sorbitol 6-phosphate <-> D-Fructose 6-phosphate + H+ + NADH  (cytosol)
   Genes: IMGEGHBA_02816

19. Xylose isomerase (XYLI2), EC 5.3.1.5
   D-Glucose <-> D-Fructose  (cytosol)
   Genes: IMGEGHBA_03835

20. N-acetylmannosamine 6-phosphate epimerase (AMANAPEr), EC 5.1.3.9
   N-Acetyl-D-mannosamine 6-phosphate <-> N-Acetyl-D-glucosamine 6-phosphate  (cytosol)

21. N-Acetylneuraminate lyase (ACNML), EC 4.1.3.3
   N-Acetylneuraminate -> N-Acetyl-D-mannosamine + Pyruvate  (cytosol)
   Genes: IMGEGHBA_02295

22. N-acetyl-D-mannosamine kinase (AMANK), EC 2.7.1.60
   N-Acetyl-D-mannosamine + ATP -> N-Acetyl-D-mannosamine 6-phosphate + ADP + H+  (cytosol)
   Genes: IMGEGHBA_03256

23. 2-dehydro-3-deoxy-6-phosphogalactonate aldolase (DDPGALA), EC 4.1.2.21, 4.1.2.55
   2-Dehydro-3-deoxy-D-galactonate 6-phosphate <-> Glyceraldehyde 3-phosphate + Pyruvate  (cytosol)
   Genes: IMGEGHBA_04285

24. Tagatose-bisphosphate aldolase (TGBPA), EC 4.1.2.40
   D-Tagatose 1,6-biphosphate <-> Dihydroxyacetone phosphate + Glyceraldehyde 3-phosphate  (cytosol)
   Genes: IMGEGHBA_02117 or IMGEGHBA_03733

25. Alkaline phosphatase (ALKP), EC 3.1.3.1, 3.1.3.2
   Dihydroxyacetone phosphate + H2O -> Dihydroxyacetone + Phosphate  (cytosol)
   Genes: IMGEGHBA_01120 or IMGEGHBA_03660 or IMGEGHBA_04253

26. Dihydroxyacetone phosphotransferase (DHAPT), EC 2.7.1.121
   Dihydroxyacetone + Phosphoenolpyruvate -> Dihydroxyacetone phosphate + Pyruvate  (cytosol)
   Genes: IMGEGHBA_04463 or (IMGEGHBA_01163 and IMGEGHBA_04464) or (IMGEGHBA_02526 and IMGEGHBA_04462 and IMGEGHBA_04463) or (IMGEGHBA_01367 and IMGEGHBA_02526 and IMGEGHBA_04462 and IMGEGHBA_04463)

27. L-fuculose 1-phosphate aldolase (FCLPA), EC 4.1.2.17
   L-Fuculose 1-phosphate <-> Dihydroxyacetone phosphate + L-Lactaldehyde  (cytosol)
   Genes: IMGEGHBA_01951 or IMGEGHBA_02008

28. Glycerol-3-phosphate dehydrogenase (NADP) (G3PD2), EC 1.1.1.94
   Glycerol 3-phosphate + NADP+ <-> Dihydroxyacetone phosphate + H+ + NADPH  (cytosol)
   Genes: IMGEGHBA_01227

29. Rhamnulose-1-phosphate aldolase (RMPA), EC 4.1.2.19
   L-Rhamnulose 1-phosphate <-> Dihydroxyacetone phosphate + L-Lactaldehyde  (cytosol)

30. Lactaldehyde dehydrogenase (LCADi), EC 1.2.1.22
   H2O + L-Lactaldehyde + NAD+ -> 2 H+ + L-Lactate + NADH  (cytosol)
   Genes: IMGEGHBA_00796 or IMGEGHBA_01026 or IMGEGHBA_01681 or IMGEGHBA_03458

31. Lacaldehyde reductase (S-propane-1,2-diol forming) (LCARS), EC 1.1.1.77
   H+ + L-Lactaldehyde + NADH <-> (S)-Propane-1,2-diol + NAD+  (cytosol)
   Genes: IMGEGHBA_01614 or IMGEGHBA_04456

32. Lacaldehyde reductase (S-propane-1,2-diol forming) (LCARSyi)
   H+ + L-Lactaldehyde + NADPH -> (S)-Propane-1,2-diol + NADP+  (cytosol)

33. Methylisocitrate lyase (MCITL2), EC 4.1.3.30
   Methylisocitrate <-> Pyruvate + Succinate  (cytosol)
   Genes: IMGEGHBA_03063

34. Propanoyl-CoA: succinate CoA-transferase (PPCSCT), EC 2.8.3.1
   Propanoyl-CoA + Succinate -> Propionate (n-C3:0) + Succinyl-CoA  (cytosol)
   Genes: IMGEGHBA_00549

35. Acetate-CoA ligase (ADP-forming) (ACCOAL), EC 6.2.1.13
   ATP + CoA + Propionate (n-C3:0) -> ADP + Phosphate + Propanoyl-CoA  (cytosol)
   Genes: IMGEGHBA_04002

36. Propanoyl-CoA:NADP+ 2-oxidoreductase (PCNO), EC 1.3.1.-, 1.3.1.84
   NADP+ + Propanoyl-CoA <-> H+ + NADPH + Propenoyl-CoA  (cytosol)

37. Phosphate acetyltransferase (PTA2), EC 2.3.1.222, 2.3.1.8
   Phosphate + Propanoyl-CoA -> CoA + Propanoyl phosphate  (cytosol)
   Genes: IMGEGHBA_00590 or IMGEGHBA_01916

38. Propionate kinase (PPAKr), EC 2.7.2.15
   ADP + Propanoyl phosphate <-> ATP + Propionate (n-C3:0)  (cytosol)
   Genes: IMGEGHBA_01985

39. Methylmalonyl-CoA mutase (MMM)
   Succinyl-CoA -> (S)-Methylmalonyl-CoA  (cytosol)
   Genes: IMGEGHBA_00417

40. Methylmalonyl-CoA decarboxylase (MMCD), EC 4.1.1.41, 4.1.1.9
   H+ + (S)-Methylmalonyl-CoA -> CO2 + Propanoyl-CoA  (cytosol)

41. Methylmalonyl-CoA epimerase (MME), EC 5.1.99.1
   (R)-Methylmalonyl-CoA <-> (S)-Methylmalonyl-CoA  (cytosol)

42. Methylmalonyl-CoA mutase (MMM2), EC 5.4.99.2
   Succinyl-CoA -> (R)-Methylmalonyl-CoA  (cytosol)
   Genes: IMGEGHBA_00417

43. Adenosine hydrolase (ADNUC), EC 3.2.2.1, 3.2.2.7, 3.2.2.8
   Adenosine + H2O -> Adenine + D-Ribose  (cytosol)
   Genes: IMGEGHBA_03619

44. Ribokinase (RBK), EC 2.7.1.15
   ATP + D-Ribose -> ADP + H+ + Alpha-D-Ribose 5-phosphate  (cytosol)
   Genes: IMGEGHBA_00794 or IMGEGHBA_03620

45. Phosphopentomutase (PPM), EC 5.4.2.2, 5.4.2.7
   Alpha-D-Ribose 1-phosphate <-> Alpha-D-Ribose 5-phosphate  (cytosol)
   Genes: IMGEGHBA_01540

46. Ribose 5-phosphate phosphatase (R5PP)
   H2O + Alpha-D-Ribose 5-phosphate -> Phosphate + D-Ribose  (cytosol)
   Genes: IMGEGHBA_00722 or IMGEGHBA_04253

47. Alcohol dehydrogenase (methanol) (ALCD1), EC 1.1.1.244
   Methanol + NAD+ <-> Formaldehyde + H+ + NADH  (cytosol)
   Genes: IMGEGHBA_01614 or IMGEGHBA_04456

48. Alcohol dehydrogenase (glycerol) (ALCD19), EC 1.1.1.21, 1.1.1.72
   D-Glyceraldehyde + H+ + NADH <-> Glycerol + NAD+  (cytosol)
   Genes: IMGEGHBA_01614 or IMGEGHBA_01681 or IMGEGHBA_01682 or IMGEGHBA_02438 or IMGEGHBA_03329

49. Glycerol dehydrogenase (GLYCDx), EC 1.1.1.6
   Glycerol + NAD+ -> Dihydroxyacetone + H+ + NADH  (cytosol)
   Genes: IMGEGHBA_04401

50. Glycerol kinase (GLYK), EC 2.7.1.30
   ATP + Glycerol -> ADP + Glycerol 3-phosphate + H+  (cytosol)
   Genes: IMGEGHBA_02228 or IMGEGHBA_03995

51. Alcohol dehydrogenase (butanol) (ALCD4), EC 1.1.1.-
   Butanol + NAD+ <-> Butanal + H+ + NADH  (cytosol)
   Genes: IMGEGHBA_02438

52. Aldehyde dehydrogenase (butanal, NAD) (ALDD4)
   Butanal + H2O + NAD+ -> Butyrate (n-C4:0) + 2 H+ + NADH  (cytosol)
   Genes: IMGEGHBA_00796

53. Aldehyde dehydrogenase (phenylacetaldehyde, NAD) (ALDD19xr), EC 1.2.1.39, 1.2.1.5
   H2O + NAD+ + Phenylacetaldehyde <-> 2 H+ + NADH + Phenylacetic acid  (cytosol)
   Genes: IMGEGHBA_00796 or IMGEGHBA_01026 or IMGEGHBA_01309 or IMGEGHBA_01681 or IMGEGHBA_02439 or IMGEGHBA_02724 or IMGEGHBA_03458

54. Phenylacetate-CoA ligase (PACCOAL), EC 6.2.1.30
   ATP + CoA + Phenylacetic acid -> AMP + Phenylacetyl-CoA + Diphosphate  (cytosol)

55. Ring 1,2-phenylacetyl-CoA epoxidase (NADPH) (PACCOAE)
   H+ + NADPH + O2 + Phenylacetyl-CoA -> H2O + NADP+ + Ring 1,2-epoxyphenylacetyl-CoA  (cytosol)

56. Ring 1,2-epoxyphenylacetyl-CoA isomerase (oxepin-CoA forming) (REPHACCOAI)
   Ring 1,2-epoxyphenylacetyl-CoA <-> 2-oxepin-2(3H)-ylideneacetyl-CoA  (cytosol)
   Genes: IMGEGHBA_04375

57. Oxepin-CoA hydrolase/ 3-oxo-5,6-dehydrosuberyl-CoA semialdehyde dehydrogenase (NADP+) (OXCOAHDH)
   2-oxepin-2(3H)-ylideneacetyl-CoA + 2 H2O + NADP+ -> 3-oxo-5,6-dehydrosuberyl-CoA + 2 H+ + NADPH  (cytosol)
   Genes: IMGEGHBA_01716

58. 3-oxo-5,6-dehydrosuberyl-CoA thiolase (OXDHCOAT), EC 2.3.1.223
   3-oxo-5,6-dehydrosuberyl-CoA + CoA -> 2,3-dehydroadipyl-CoA + Acetyl-CoA  (cytosol)
   Genes: IMGEGHBA_02376 or (IMGEGHBA_02376 and IMGEGHBA_04375)

59. 2,3-dehydroadipyl-CoA hydratase (DHACOAH), EC 4.2.1.17
   2,3-dehydroadipyl-CoA + H2O <-> (3S)-3-Hydroxyadipyl-CoA  (cytosol)
   Genes: IMGEGHBA_01310 or IMGEGHBA_04375

60. Acetyl-CoA:acetoacetyl-CoA transferase (ACACCT), EC 2.8.3.8, 2.8.3.9
   Acetoacetate + Acetyl-CoA -> Acetoacetyl-CoA + Acetate  (cytosol)
   Genes: IMGEGHBA_01311

61. Phenylacetyl-CoA thioesterase (PACOAT)
   H2O + Phenylacetyl-CoA -> CoA + H+ + Phenylacetic acid  (cytosol)
   Genes: IMGEGHBA_00800

62. Aldehyde dehydrogenase (propanal, NADP) (ALDD3y)
   H2O + NADP+ + Propanal -> 2 H+ + NADPH + Propionate (n-C3:0)  (cytosol)
   Genes: IMGEGHBA_01681

63. Allantoate amidohydrolase (ALLTAMH), EC 3.5.3.9
   Allantoate + 2 H2O + 2 H+ -> CO2 + 2 Ammonium + (-)-Ureidoglycolate  (cytosol)
   Genes: IMGEGHBA_01743 or IMGEGHBA_01826

64. Altronate hydrolase (ALTRH), EC 4.2.1.7
   D-Altronate -> 2-Dehydro-3-deoxy-D-gluconate + H2O  (cytosol)
   Genes: IMGEGHBA_03033

65. 2-dehydro-3-deoxygluconokinase (DDGLK), EC 2.7.1.178, 2.7.1.45
   2-Dehydro-3-deoxy-D-gluconate + ATP -> 2-Dehydro-3-deoxy-D-gluconate 6-phosphate + ADP + H+  (cytosol)
   Genes: IMGEGHBA_00725 or IMGEGHBA_02116 or IMGEGHBA_02536

66. L-ascorbate 6-phosphate lactonase (ASCBPL), EC 3.1.1.-
   L-ascorbate-6-phosphate + H2O -> 3-keto-L-gulonate-6-phosphate + H+  (cytosol)

67. 3-keto-L-gulonate 6-phosphate decarboxylase (KG6PDC), EC 4.1.1.85
   3-keto-L-gulonate-6-phosphate + H+ -> CO2 + L-Xylulose 5-phosphate  (cytosol)

68. L-xylulose 5-phosphate 3-epimerase (X5PL3E), EC 5.-.-.-, 5.1.3.22
   L-Xylulose 5-phosphate -> L-Ribulose 5-phosphate  (cytosol)

69. L-ribulose-phosphate 4-epimerase (RBP4E), EC 5.1.3.4
   L-Ribulose 5-phosphate <-> D-Xylulose 5-phosphate  (cytosol)

70. 3,5-cyclic-nucleotide phosphodiesterase (CDGUNPD)
   Cyclic diguanosine monophosphate + H2O -> 5-Phosphoguanylyl(3->5)guanosine + H+  (cytosol)
   Genes: IMGEGHBA_00087 or IMGEGHBA_01440 or IMGEGHBA_01695 or IMGEGHBA_02340 or IMGEGHBA_02862 or IMGEGHBA_03436 or IMGEGHBA_03827 or IMGEGHBA_04245 or IMGEGHBA_04515

71. Cytidine hydrolase (CYTDH), EC 3.2.2.3, 3.2.2.8
   Cytidine + H2O -> Cytosine + D-Ribose  (cytosol)
   Genes: IMGEGHBA_03515 or IMGEGHBA_03619

72. 2-Deoxy-5-Keto-D-gluconate kinase (D5KGK), EC 2.7.1.92
   ATP + 2-Deoxy-5-keto-D-gluconic acid -> ADP + 2-Deoxy-5-keto-D-gluconic acid 6-phosphate + H+  (cytosol)
   Genes: IMGEGHBA_02982 or IMGEGHBA_02985

73. 2-Deoxy-5-keto-D-gluconate 6-phosphate aldolase (D5KGPA), EC 4.1.2.29
   2-Deoxy-5-keto-D-gluconic acid 6-phosphate -> Dihydroxyacetone phosphate + Malonate semialdehyde  (cytosol)

74. Diacetylchitobiose-6-phosphate hydrolase (DC6PH)
   Diacetylchitobiose-6-phosphate + H2O -> N-Acetyl-D-glucosamine 6-phosphate + N-Acetyl-D-glucosamine  (cytosol)

75. 2,4-dihydroxyhept-2-ene-1,7-dioic acid aldolase (DHEDAA), EC 4.1.2.52
   2,4-Dihydroxyhept-2-enedioate -> Pyruvate + Succinic semialdehyde  (cytosol)
   Genes: IMGEGHBA_00738

76. 2,5-diketo-D-gluconate reductase (DKGLCNR1)
   2,5-diketo-D-gluconate + H+ + NADPH -> 2-Dehydro-L-gulonate + NADP+  (cytosol)
   Genes: IMGEGHBA_03876 or IMGEGHBA_04661

77. 2-dehydro-L-gulonate reductase (NADH) (2DGULRx)
   2-Dehydro-L-gulonate + H+ + NADH -> L-Idonate + NAD+  (cytosol)
   Genes: IMGEGHBA_04242

78. 2-dehydro-L-gulonate reductase (NADPH) (2DGULRy)
   2-Dehydro-L-gulonate + H+ + NADPH -> L-Idonate + NADP+  (cytosol)
   Genes: IMGEGHBA_04242

79. 2,5-diketo-D-gluconate reductase (NADH) (DKGLCNR2x)
   2,5-diketo-D-gluconate + H+ + NADH -> 5-Dehydro-D-gluconate + NAD+  (cytosol)
   Genes: IMGEGHBA_04242

80. 2,5-diketo-D-gluconate reductase (NADPH) (DKGLCNR2y), EC 1.1.1.215
   2,5-diketo-D-gluconate + H+ + NADPH -> 5-Dehydro-D-gluconate + NADP+  (cytosol)
   Genes: IMGEGHBA_04242

81. Deoxyribokinase (DRBK), EC 2.7.1.15
   ATP + Deoxyribose -> 2-Deoxy-D-ribose 5-phosphate + ADP + H+  (cytosol)
   Genes: IMGEGHBA_00794 or IMGEGHBA_03620

82. Deoxyribose-phosphate aldolase (DRPA), EC 4.1.2.4
   2-Deoxy-D-ribose 5-phosphate -> Acetaldehyde + Glyceraldehyde 3-phosphate  (cytosol)
   Genes: IMGEGHBA_00795

83. Aldehyde dehydrogenase (acetaldehyde, NAD) (ALDD2x), EC 1.2.1.3, 1.2.1.5
   Acetaldehyde + H2O + NAD+ -> Acetate + 2 H+ + NADH  (cytosol)
   Genes: IMGEGHBA_00796 or IMGEGHBA_01026 or IMGEGHBA_01309 or IMGEGHBA_01681 or IMGEGHBA_02439 or IMGEGHBA_02724 or IMGEGHBA_02931 or IMGEGHBA_03458

84. Aldehyde dehydrogenase (acetaldehyde, NADP) (ALDD2y), EC 1.2.1.-, 1.2.1.4, 1.2.1.5
   Acetaldehyde + H2O + NADP+ -> Acetate + 2 H+ + NADPH  (cytosol)
   Genes: IMGEGHBA_00796 or IMGEGHBA_01026 or IMGEGHBA_01194 or IMGEGHBA_01681 or IMGEGHBA_02174 or IMGEGHBA_02439 or IMGEGHBA_03458

85. Phosphopentomutase 2 (deoxyribose) (PPM2), EC 5.4.2.7
   2-Deoxy-D-ribose 1-phosphate <-> 2-Deoxy-D-ribose 5-phosphate  (cytosol)

86. D(-)-tartrate dehydratase (DTARTD), EC 4.2.1.81
   D-tartrate -> H2O + Oxaloacetate  (cytosol)
   Genes: IMGEGHBA_00633

87. D-fructose 1-phosphate phosphatase (F1PP)
   D-Fructose 1-phosphate + H2O -> D-Fructose + Phosphate  (cytosol)
   Genes: IMGEGHBA_00722 or IMGEGHBA_04253

88. L-fucose isomerase (FCI), EC 5.3.1.3
   L-Fucose <-> L-fuculose  (cytosol)

89. L-fuculokinase (FCLK), EC 2.7.1.51
   ATP + L-fuculose -> ADP + L-Fuculose 1-phosphate + H+  (cytosol)
   Genes: IMGEGHBA_02823

90. Beta-fructofuranosidase (FFSD), EC 3.2.1.26
   H2O + Sucrose 6-phosphate -> D-Fructose + D-Glucose 6-phosphate  (cytosol)

91. Fructoselysine phosphate deglycase (FRULYSDG)
   Fructoselysine Phosphate + H2O <-> D-Glucose 6-phosphate + L-Lysine  (cytosol)
   Genes: IMGEGHBA_02084

92. Phosphoglucomutase (PGMT), EC 5.4.2.2, 5.4.2.5, 5.4.2.8
   D-Glucose 1-phosphate <-> D-Glucose 6-phosphate  (cytosol)
   Genes: IMGEGHBA_01540 or IMGEGHBA_02018 or IMGEGHBA_04253

93. Alpha,alpha-trehalose-phosphate synthase (UDP-forming) (TRE6PS), EC 2.4.1.15
   D-Glucose 6-phosphate + UDPglucose -> H+ + Alpha,alpha'-Trehalose 6-phosphate + UDP  (cytosol)
   Genes: IMGEGHBA_01986

94. Trehalose-phosphatase (TRE6PP), EC 3.1.3.12
   H2O + Alpha,alpha'-Trehalose 6-phosphate -> Phosphate + Trehalose  (cytosol)
   Genes: IMGEGHBA_01985

95. Maltose trehalose isomerase (MTI), EC 5.4.99.16
   Trehalose <-> Maltose  (cytosol)

96. Formyl-CoA Transferase (FORCT), EC 2.8.3.16
   Formyl-CoA(4-) + Oxalate <-> Formate + Oxalyl-CoA  (cytosol)
   Genes: IMGEGHBA_02434

97. Fructoselysine 3-epimerase (FRULYSE)
   Psicoselysine <-> Fructoselysine  (cytosol)
   Genes: IMGEGHBA_02080

98. Fructoselysine Kinase (FRULYSK)
   ATP + Fructoselysine -> ADP + Fructoselysine Phosphate + H+  (cytosol)
   Genes: IMGEGHBA_02079

99. Glycerol-2-phosphate phosphatase (G2PP), EC 3.1.3.19
   Glycerol 2-phosphate + H2O -> Glycerol + Phosphate  (cytosol)
   Genes: IMGEGHBA_04101

100. Galactarate dehydratase (GALCTD), EC 4.2.1.42
   D-Galactarate -> 5-Dehydro-4-deoxy-D-glucarate + H2O  (cytosol)
   Genes: IMGEGHBA_01713

101. 5-dehydro-4-deoxyglucarate aldolase (GLCRAL), EC 4.1.2.20
   5-Dehydro-4-deoxy-D-glucarate -> 2-Hydroxy-3-oxopropanoate + Pyruvate  (cytosol)
   Genes: IMGEGHBA_00738

102. Hydroxypyruvate isomerase (HPYRI), EC 5.3.1.22
   Hydroxypyruvate <-> 2-Hydroxy-3-oxopropanoate  (cytosol)
   Genes: IMGEGHBA_01837

103. Tartronate semialdehyde reductase (TRSARr), EC 1.1.1.60
   2-Hydroxy-3-oxopropanoate + H+ + NADH <-> (R)-Glycerate + NAD+  (cytosol)
   Genes: IMGEGHBA_01838 or IMGEGHBA_04392

104. Galactonate dehydratase (GALCTND), EC 4.2.1.140, 4.2.1.6
   D-Galactonate -> 2-Dehydro-3-deoxy-D-galactonate + H2O  (cytosol)
   Genes: IMGEGHBA_01388

105. 2-dehydro-3-deoxygalactonokinase (DDGALK), EC 2.7.1.178, 2.7.1.58
   2-Dehydro-3-deoxy-D-galactonate + ATP -> 2-Dehydro-3-deoxy-D-galactonate 6-phosphate + ADP + H+  (cytosol)
   Genes: IMGEGHBA_04284

106. Galactitol-1-phosphate dehydrogenase (GLTPD), EC 1.1.1.251
   Galactitol 1-phosphate + NAD+ <-> H+ + NADH + D-Tagatose 6-phosphate  (cytosol)
   Genes: IMGEGHBA_03032

107. Phosphofructokinase (PFK_2), EC 2.7.1.11, 2.7.1.144, 2.7.1.56
   ATP + D-Tagatose 6-phosphate -> ADP + H+ + D-Tagatose 1,6-biphosphate  (cytosol)
   Genes: IMGEGHBA_03733

108. Glucuronate isomerase (D-galacturonate) (GUI2), EC 5.3.1.12
   D-Galacturonate <-> D-Tagaturonate  (cytosol)

109. Tagaturonate reductase (TAGURr), EC 1.1.1.58
   D-Altronate + NAD+ <-> H+ + NADH + D-Tagaturonate  (cytosol)
   Genes: IMGEGHBA_03035

110. 3-phosphohydroxypyruvate phosphatase (HPYRP)
   3-Phosphohydroxypyruvate + H2O -> Hydroxypyruvate + Phosphate  (cytosol)
   Genes: IMGEGHBA_00052

111. Hydroxypyruvate reductase (NADH) (HPYRRx), EC 1.1.1.26, 1.1.1.29, 1.1.1.81
   H+ + Hydroxypyruvate + NADH -> (R)-Glycerate + NAD+  (cytosol)
   Genes: IMGEGHBA_01473 or IMGEGHBA_03941 or IMGEGHBA_04125 or IMGEGHBA_04242 or IMGEGHBA_04411

112. Hydroxypyruvate reductase (NADPH) (HPYRRy), EC 1.1.1.79, 1.1.1.81
   H+ + Hydroxypyruvate + NADPH -> (R)-Glycerate + NADP+  (cytosol)
   Genes: IMGEGHBA_01839 or IMGEGHBA_03941 or IMGEGHBA_04125 or IMGEGHBA_04242

113. Ketoinositol reductase (INOSR)
   2-Inosose + H+ + NADPH -> Myo-Inositol + NADP+  (cytosol)
   Genes: IMGEGHBA_02980

114. Myo-Inositol:oxygen oxidoreductase (INOSTO), EC 1.13.99.1
   Myo-Inositol + O2 <-> D-Glucuronate + H2O + H+  (cytosol)

115. Glucuronate isomerase (D-glucuronate) (GUI1), EC 5.3.1.12
   D-Glucuronate <-> D-Fructuronate  (cytosol)

116. Mannonate oxidoreductase (MANAO), EC 1.1.1.57
   D-Mannonate + NAD+ <-> D-Fructuronate + H+ + NADH  (cytosol)
   Genes: IMGEGHBA_02992

117. B-galactosidase (LACZpp), EC 3.2.1.108, 3.2.1.23
   H2O + Lactose -> D-Galactose + D-Glucose  (periplasm)

118. Malate decarboxylating oxidoreductase (decarboxylating) (MALDDH), EC 1.1.1.83
   D-Malate + NAD+ -> CO2 + NADH + Pyruvate  (cytosol)
   Genes: IMGEGHBA_03943

119. 2-O-alpha-mannosyl-6-phosphate-D-glycerate hydrolase (MANPGH), EC 3.2.1.170
   H2O + 2(alpha-D-Mannosyl-6-phosphate)-D-glycerate -> (R)-Glycerate + D-Mannose 6-phosphate  (cytosol)

120. Phosphomannomutase (PMANM), EC 5.4.2.8
   D-Mannose 1-phosphate <-> D-Mannose 6-phosphate  (cytosol)
   Genes: IMGEGHBA_03914

121. 3-Methylbutanoyl-CoA:(acceptor) 2,3-oxidoreductase (MBCOAi), EC 1.3.8.4, 1.3.8.7, 1.3.99.10
   FAD + Isovaleryl-CoA <-> 3-Methylbut-2-enoyl-CoA + FADH2  (cytosol)
   Genes: IMGEGHBA_01516

122. 2-methylcitrate dehydratase (MCITD), EC 4.2.1.79
   2-Methylcitrate -> Cis-2-Methylaconitate + H2O  (cytosol)

123. 2-methylisocitrate dehydratase (MICITDr), EC 4.2.1.99
   Cis-2-Methylaconitate + H2O <-> Methylisocitrate  (cytosol)
   Genes: IMGEGHBA_01575 or IMGEGHBA_02145

124. Maltodextrin phosphorylase (maltoheptaose) (MLTP3), EC 2.4.1.1
   Maltoheptaose + Phosphate <-> D-Glucose 1-phosphate + Maltohexaose  (cytosol)

125. Maltodextrin phosphorylase (maltopentaose) (MLTP1), EC 2.4.1.1
   Maltopentaose + Phosphate <-> D-Glucose 1-phosphate + Maltotetraose  (cytosol)

126. Maltodextrin phosphorylase (maltohexaose) (MLTP2), EC 2.4.1.1
   Maltohexaose + Phosphate <-> D-Glucose 1-phosphate + Maltopentaose  (cytosol)

127. Maltodextrin glucosidase (maltotetraose) (MLTG2)
   H2O + Maltotetraose -> D-Glucose + Maltotriose  (cytosol)

128. Maltodextrin glucosidase (maltotriose) (MLTG1), EC 3.2.1.20
   H2O + Maltotriose -> D-Glucose + Maltose  (cytosol)

129. D-mannonate hydrolyase (MNNH), EC 4.2.1.8
   D-Mannonate -> 2-Dehydro-3-deoxy-D-gluconate + H2O  (cytosol)

130. 2-oxopent-4-enoate hydratase (OP4ENH), EC 4.2.1.80
   H2O + 2-Oxopent-4-enoate -> 4-Hydroxy-2-oxopentanoate  (cytosol)

131. 4-hydroxy-2-oxopentanoate aldolase (HOPNTAL), EC 4.1.2.n4, 4.1.3.39
   4-Hydroxy-2-oxopentanoate -> Acetaldehyde + Pyruvate  (cytosol)

132. Phosphoglycolate phosphatase (PGLYCP), EC 3.1.3.18
   2-Phosphoglycolate + H2O -> Glycolate + Phosphate  (cytosol)
   Genes: IMGEGHBA_00599 or IMGEGHBA_00605

133. Glycolate oxidase (GLYCTO2)
   Glycolate + Ubiquinone-8 -> Glyoxylate + Ubiquinol-8  (cytosol)
   Genes: IMGEGHBA_03871 and IMGEGHBA_03872 and IMGEGHBA_03873

134. Glycolate oxidase (GLYCTO3)
   Glycolate + Menaquinone 8 -> Glyoxylate + Menaquinol 8  (cytosol)
   Genes: IMGEGHBA_02226 or (IMGEGHBA_03871 and IMGEGHBA_03872 and IMGEGHBA_03873)

135. Glycolate oxidase (GLYCTO4)
   2-Demethylmenaquinone 8 + Glycolate -> 2-Demethylmenaquinol 8 + Glyoxylate  (cytosol)
   Genes: IMGEGHBA_03871 and IMGEGHBA_03872 and IMGEGHBA_03873

136. Ribose 1-phosphokinase (R1PK)
   ATP + Alpha-D-Ribose 1-phosphate -> ADP + H+ + D-Ribose 1,5-bisphosphate  (cytosol)

137. Ribose-1,5-bisphosphokinase (R15BPK), EC 2.7.4.23
   ATP + D-Ribose 1,5-bisphosphate -> ADP + 5-Phospho-alpha-D-ribose 1-diphosphate  (cytosol)
   Genes: IMGEGHBA_00510

138. L-rhamnose isomerase (RMI), EC 5.3.1.14
   L-Rhamnose <-> L-Rhamnulose  (cytosol)
   Genes: IMGEGHBA_02815

139. Rhamnulokinase (RMK), EC 2.7.1.5
   ATP + L-Rhamnulose -> ADP + H+ + L-Rhamnulose 1-phosphate  (cytosol)

140. Ribulose-5-Phosphate Phosphatase (RU5PP)
   H2O + D-Ribulose 5-phosphate -> Phosphate + D-Ribulose  (cytosol)
   Genes: IMGEGHBA_00722

141. Sucrose hydrolyzing enzyme (SUCR), EC 2.4.1.10, 2.4.1.4, 2.4.1.9, 3.2.1.10, 3.2.1.20, 3.2.1.26, 3.2.1.48
   H2O + Sucrose -> D-Fructose + D-Glucose  (cytosol)

142. UDPglucose 4-epimerase (UDPG4E), EC 5.1.3.2
   UDPglucose <-> UDPgalactose  (cytosol)
   Genes: IMGEGHBA_00545 or IMGEGHBA_00877 or IMGEGHBA_03574 or IMGEGHBA_03602 or IMGEGHBA_03820

143. Uridine hydrolase (URIH), EC 3.2.2.3
   H2O + Uridine -> D-Ribose + Uracil  (cytosol)
   Genes: IMGEGHBA_03515 or IMGEGHBA_03619

144. Acyl-CoA dehydrogenase (pentanoyl-CoA) (VCOAD)
   FAD + Pentanoyl-CoA <-> FADH2 + Pent-2-enoyl-CoA  (cytosol)
   Genes: IMGEGHBA_02363

145. Xylose isomerase (XYLI1), EC 5.3.1.5
   D-Xylose <-> D-Xylulose  (cytosol)
   Genes: IMGEGHBA_03835

146. Xylulokinase (XYLK), EC 2.7.1.17
   ATP + D-Xylulose -> ADP + H+ + D-Xylulose 5-phosphate  (cytosol)
   Genes: IMGEGHBA_02006 or IMGEGHBA_02402 or IMGEGHBA_03836 or IMGEGHBA_04404

147. L-xylulokinase (XYLK2), EC 2.7.1.53
   ATP + L-Xylulose -> ADP + H+ + L-Xylulose 5-phosphate  (cytosol)
   Genes: IMGEGHBA_02408

148. Gamma-glutamyl-gamma aminobutyric acid dehydrogenase (GGGABADr), EC 1.2.1.-
   Gamma-glutamyl-gamma-butyraldehyde + H2O + NADP+ <-> Gamma-glutamyl-gamma aminobutyric acid + 2 H+ + NADPH  (cytosol)
   Genes: IMGEGHBA_01309

149. Gamma-glutamyl-gamma-aminobutyric acid hydrolase (GGGABAH), EC 3.5.1.94
   Gamma-glutamyl-gamma aminobutyric acid + H2O -> 4-Aminobutanoate + L-Glutamate  (cytosol)
   Genes: IMGEGHBA_01975 or IMGEGHBA_04243

150. Gamma glutamyl putrescine synthase (GGPTRCS), EC 6.3.1.11
   ATP + L-Glutamate + Putrescine -> ADP + Gamma-glutamyl-putrescine + H+ + Phosphate  (cytosol)
   Genes: IMGEGHBA_03068

151. Gamma glutamyl putrescine oxidase (GGPTRCO)
   Gamma-glutamyl-putrescine + H2O + O2 -> Gamma-glutamyl-gamma-butyraldehyde + Hydrogen peroxide + Ammonium  (cytosol)
   Genes: IMGEGHBA_02032 or IMGEGHBA_03070 or IMGEGHBA_03945